Terpenoid backbone biosynthesis - Halomonas sp. BDJS001
KEGG pathway habd00900
Organism: Halomonas sp. BDJS001 (Prokaryotes > Bacteria > other Gammaproteobacteria > Halomonas)
Projected from a reference pathway through KEGG orthologs, so not all of it need apply to this organism.
Class: Metabolism > Metabolism of terpenoids and polyketides

## C5 isoprenoid biosynthesis, non-mevalonate pathway (module M00096, partly present)
(1) D-Glyceraldehyde 3-phosphate + Pyruvate <=> 1-Deoxy-D-xylulose 5-phosphate. Pyruvate + D-Glyceraldehyde 3-phosphate <=> 1-Deoxy-D-xylulose 5-phosphate + CO2 (R05636, EC 2.2.1.7). Catalysed by 1-deoxy-D-xylulose-5-phosphate synthase: dxs (OM794_21445).
(2) 1-Deoxy-D-xylulose 5-phosphate => 2-C-Methyl-D-erythritol 4-phosphate. 2-C-Methyl-D-erythritol 4-phosphate + NADP+ <=> 1-Deoxy-D-xylulose 5-phosphate + NADPH + H+ (R05688, EC 1.1.1.267). Catalysed by 1-deoxy-D-xylulose-5-phosphate reductoisomerase: ispC (OM794_02710).
(3) 2-C-Methyl-D-erythritol 4-phosphate => 4-(Cytidine 5'-diphospho)-2-C-methyl-D-erythritol. 2-C-Methyl-D-erythritol 4-phosphate + CTP <=> 4-(Cytidine 5'-diphospho)-2-C-methyl-D-erythritol + Diphosphate (R05633, EC 2.7.7.60). Catalysed by 2-C-methyl-D-erythritol 4-phosphate cytidylyltransferase: ispD (OM794_16240).
(4) 4-(Cytidine 5'-diphospho)-2-C-methyl-D-erythritol => 2-Phospho-4-(cytidine 5'-diphospho)-2-C-methyl-D-erythritol. 4-(Cytidine 5'-diphospho)-2-C-methyl-D-erythritol + ATP <=> 2-Phospho-4-(cytidine 5'-diphospho)-2-C-methyl-D-erythritol + ADP (R05634, EC 2.7.1.148). Catalysed by 4-diphosphocytidyl-2-C-methyl-D-erythritol kinase: ispE (OM794_15100).
(5) 2-Phospho-4-(cytidine 5'-diphospho)-2-C-methyl-D-erythritol => 2-C-Methyl-D-erythritol 2,4-cyclodiphosphate. 2-Phospho-4-(cytidine 5'-diphospho)-2-C-methyl-D-erythritol <=> 2-C-Methyl-D-erythritol 2,4-cyclodiphosphate + CMP (R05637, EC 4.6.1.12). Catalysed by 2-C-methyl-D-erythritol 2,4-cyclodiphosphate synthase: ispF (OM794_16235).
(6) 2-C-Methyl-D-erythritol 2,4-cyclodiphosphate => 1-Hydroxy-2-methyl-2-butenyl 4-diphosphate. 2-C-Methyl-D-erythritol 2,4-cyclodiphosphate + 2 Reduced ferredoxin <=> 1-Hydroxy-2-methyl-2-butenyl 4-diphosphate + H2O + 2 Oxidized ferredoxin (R08689, EC 1.17.7.1). Catalysed by (E)-4-hydroxy-3-methylbut-2-enyl-diphosphate synthase: ispG (OM794_03285). Alternatively: 1-Hydroxy-2-methyl-2-butenyl 4-diphosphate + H2O + Oxidized flavodoxin <=> 2-C-Methyl-D-erythritol 2,4-cyclodiphosphate + Reduced flavodoxin (R10859, EC 1.17.7.3). Catalysed by (E)-4-hydroxy-3-methylbut-2-enyl-diphosphate synthase: ispG.
(7) 1-Hydroxy-2-methyl-2-butenyl 4-diphosphate => Isopentenyl diphosphate. 1-Hydroxy-2-methyl-2-butenyl 4-diphosphate + 2 Reduced ferredoxin + 2 H+ <=> Isopentenyl diphosphate + 2 Oxidized ferredoxin + H2O (R05884, EC 1.17.7.4). Catalysed by 4-hydroxy-3-methylbut-2-en-1-yl diphosphate reductase: ispH (OM794_18055).
(8) Isopentenyl diphosphate <=> Dimethylallyl diphosphate. Reaction R01123. No gene is listed for this step.

## C10-C20 isoprenoid biosynthesis, bacteria (module M00364, partly present)
(1) Dimethylallyl diphosphate + Isopentenyl diphosphate => Geranyl diphosphate. Dimethylallyl diphosphate + Isopentenyl diphosphate <=> Diphosphate + Geranyl diphosphate (R01658, EC 2.5.1.1). Catalysed by geranylgeranyl diphosphate synthase, type II: ispA (OM794_21440).
(2) Geranyl diphosphate + Isopentenyl diphosphate => trans,trans-Farnesyl diphosphate. Geranyl diphosphate + Isopentenyl diphosphate <=> Diphosphate + trans,trans-Farnesyl diphosphate (R02003, EC 2.5.1.10). Catalysed by geranylgeranyl diphosphate synthase, type II: ispA.
(3) trans,trans-Farnesyl diphosphate + Isopentenyl diphosphate => Geranylgeranyl diphosphate. trans,trans-Farnesyl diphosphate + Isopentenyl diphosphate <=> Diphosphate + Geranylgeranyl diphosphate (R02061, EC 2.5.1.29). Catalysed by geranylgeranyl diphosphate synthase, type II: ispA.

## Further reactions
  Acetyl-CoA <=> Acetoacetyl-CoA. 2 Acetyl-CoA <=> CoA + Acetoacetyl-CoA (R00238, EC 2.3.1.9). Catalysed by acetyl-CoA C-acetyltransferase: OM794_01960, bktB (OM794_13540), OM794_13640.
  (S)-3-Hydroxy-3-methylglutaryl-CoA <=> (R)-Mevalonate. (R)-Mevalonate + CoA + 2 NAD+ <=> (S)-3-Hydroxy-3-methylglutaryl-CoA + 2 NADH + 2 H+ (R02081, EC 1.1.1.88). Catalysed by hydroxymethylglutaryl-CoA reductase: OM794_19860.
  trans-Anhydromevalonate 5-phosphate => Isopentenyl phosphate. trans-Anhydromevalonate 5-phosphate <=> Isopentenyl phosphate + CO2 (R12895, EC 4.1.1.126). Catalysed by flavin prenyltransferase: OM794_12560.
  1-Hydroxy-2-methyl-2-butenyl 4-diphosphate => Dimethylallyl diphosphate. Dimethylallyl diphosphate + 2 Oxidized ferredoxin + H2O <=> 1-Hydroxy-2-methyl-2-butenyl 4-diphosphate + 2 Reduced ferredoxin + 2 H+ (R08210, EC 1.17.7.4). Catalysed by 4-hydroxy-3-methylbut-2-en-1-yl diphosphate reductase: ispH.
  trans,trans-Farnesyl diphosphate => di-trans,poly-cis-Undecaprenyl diphosphate. trans,trans-Farnesyl diphosphate + 8 Isopentenyl diphosphate <=> di-trans,poly-cis-Undecaprenyl diphosphate + 8 Diphosphate (R06447, EC 2.5.1.31). Catalysed by undecaprenyl diphosphate synthase: uppS (OM794_02700).
  trans,trans-Farnesyl diphosphate => all-trans-Octaprenyl diphosphate. trans,trans-Farnesyl diphosphate + 5 Isopentenyl diphosphate <=> all-trans-Octaprenyl diphosphate + 5 Diphosphate (R09248, EC 2.5.1.90). Catalysed by octaprenyl-diphosphate synthase: ispB (OM794_01600).
